KBase model GCF_000186265.1: Vitamin B6 metabolism
Organism: Cellulophaga algicola DSM 14237
8 reactions and 9 genes.
The model file names no subsystems; reactions are grouped by the subsystem or pathway that their identifiers have in BiGG, VMH, KEGG or MetaCyc, so a group may be only a fragment of its pathway.

reaction | equation | compartment | EC | gene rule | PMID
rxn04070_c0: pyridoxine 5'-phosphate synthase | 1-deoxy-D-xylulose5-phosphate + 3-Amino-2-oxopropyl phosphate -> 2 H2O + Phosphate + H+ + Pyridoxine phosphate | cytosol | 2.6.99.2 | CELAL_RS10585 | -
rxn00209_c0: Pyridoxine 5-phosphate:oxygen oxidoreductase (deaminating) | O2 + Pyridoxine phosphate -> Pyridoxal phosphate + H2O2 | cytosol | 1.4.3.5 | CELAL_RS14455 | -
rxn01331_c0: D-erythrose 4-phosphate:NAD+ oxidoreductase | H2O + NAD + D-Erythrose4-phosphate -> NADH + 2 H+ + 4-Phosphoerythronate | cytosol | 1.2.1.72 | CELAL_RS15535 and CELAL_RS00045 and CELAL_RS11440 and CELAL_RS01210 | -
rxn00208_c0: Pyridoxamine-5'-phosphate:oxygen oxidoreductase (deaminating) | H2O + O2 + Pyridoxamine phosphate -> NH3 + Pyridoxal phosphate + H2O2 | cytosol | 1.4.3.5 | CELAL_RS14455 | -
rxn03951_c0: NAD-dependent threonine 4-phosphate dehydrogenase | NAD + 4-(Phosphonooxy)-threonine <-> NADH + H+ + 2-Amino-3-oxo-4-phosphonooxybutyrate | cytosol | 1.1.1.262 | CELAL_RS06665 | -
rxn03446_c0: O-Phospho-4-hydroxy-L-threonine phospho-lyase (adding water) | H2O + 4-(Phosphonooxy)-threonine -> Phosphate + 4-Hydroxy-L-threonine | cytosol | 4.2.3.1 | CELAL_RS14580 | -
rxn03445_c0: O-Phospho-4-hydroxy-L-threonine:2-oxoglutarate aminotransferase | 2-Oxoglutarate + 4-(Phosphonooxy)-threonine <-> L-Glutamate + 2-Oxo-3-hydroxy-4-phosphobutanoate | cytosol | 2.6.1.52 | CELAL_RS20830 | -
rxn05144_c0: Pyridoxal 5-phosphate synthase | L-Glutamine + Glyceraldehyde3-phosphate + D-Ribulose5-phosphate -> 3 H2O + Phosphate + Pyridoxal phosphate + L-Glutamate + H+ | cytosol | - | - | -